ARA (lmarmiesse/TIMViz): ferulate and sinapate biosynthesis
Organism: Arabidopsis thaliana
4 reactions and 6 genes.

- H2O + sinapaldehyde + NADP+ -> 2 H+ + NADPH + sinapate in the cytosol. RXN-8014, encoded by ALDH2C4.
- H+ + coniferaldehyde + oxygen + NADPH -> H2O + 5-hydroxy-coniferaldehyde + NADP+ in the cytosol. RXN-1142, encoded by CYP84A4 or FAH1 or CYP84A4 or FAH1.
- coniferaldehyde + NAD(P)+ + H2O -> 2 H+ + ferulate + NAD(P)H in the cytosol. RXN-1241 (EC 1.2.1.68), encoded by ALDH2C4.
- S-adenosyl-L-methionine + 5-hydroxy-coniferaldehyde -> H+ + S-adenosyl-L-homocysteine + sinapaldehyde in the cytosol. RXN-1143 (EC 2.1.1.68), encoded by AT1G33030 or AT1G51990 or GQT-1905 or AT1G33030 or AT1G51990 or GQT-1905.